One subsystem of Lactobacillus helveticus DSM 20075 = CGMCC 1.1877 (Tjmoutinho/Lactobacillus), a genome-scale metabolic model of Lactobacillus helveticus DSM 20075 = CGMCC 1.1877: 17 reactions and 28 genes.
The model file names no subsystems; reactions are grouped by the subsystem or pathway that their identifiers have in BiGG, VMH, KEGG or MetaCyc, so a group may be only a fragment of its pathway.

1. ATP:oxaloacetate carboxy-lyase (transphosphorylating;phosphoenolpyruvate-forming), EC 4.1.1.49
   ATP + Oxaloacetate => ADP + CO2 + Phosphoenolpyruvate  (cytosol)
   Genes: 585520_._12_._peg_._981 or 585520_._12_._peg_._982 or 585520_._12_._peg_._983

2. ITP:oxaloacetate carboxy-lyase (adding ITP; phosphoenolpyruvate-forming), EC 4.1.1.32
   Oxaloacetate + ITP <=> CO2 + Phosphoenolpyruvate + IDP  (cytosol)
   Genes: 585520_._12_._peg_._1783

3. ATP:pyruvate 2-O-phosphotransferase, EC 2.7.1.40
   ATP + Pyruvate <=> ADP + Phosphoenolpyruvate + H+  (cytosol)
   Genes: 585520_._12_._peg_._1265

4. 2-phospho-D-glycerate hydro-lyase (phosphoenolpyruvate-forming), EC 4.2.1.11
   2-Phospho-D-glycerate <=> H2O + Phosphoenolpyruvate  (cytosol)
   Genes: 585520_._12_._peg_._1435

5. Salicin 6-phosphate glucohydrolase, EC 3.2.1.86
   H2O + Salicin-6P => beta-D-Glucose 6-phosphate + Saligenin  (cytosol)
   Genes: (585520_._12_._peg_._1440 or 585520_._12_._peg_._1767 or 585520_._12_._peg_._1768 or 585520_._12_._peg_._1769 or 585520_._12_._peg_._2103 or 585520_._12_._peg_._444 or 585520_._12_._peg_._445 or 585520_._12_._peg_._446 or 585520_._12_._peg_._563) or (585520_._12_._peg_._1440 or 585520_._12_._peg_._1767 or 585520_._12_._peg_._1768 or 585520_._12_._peg_._1769 or 585520_._12_._peg_._2103 or 585520_._12_._peg_._444 or 585520_._12_._peg_._445 or 585520_._12_._peg_._446 or 585520_._12_._peg_._563)

6. beta-D-Glucose 6-phosphate ketol-isomerase, EC 5.3.1.9
   beta-D-Glucose 6-phosphate <=> D-fructose-6-phosphate  (cytosol)
   Genes: 585520_._12_._peg_._112

7. alpha-D-Glucose 6-phosphate ketol-isomerase, EC 5.1.3.15, 5.3.1.9
   D-glucose-6-phosphate <=> beta-D-Glucose 6-phosphate  (cytosol)
   Genes: 585520_._12_._peg_._112

8. D-Glyceraldehyde-3-phosphate:NAD+ oxidoreductase(phosphorylating), EC 1.2.1.12, 1.2.1.59
   NAD + Phosphate + Glyceraldehyde3-phosphate <=> NADH + H+ + 1,3-Bisphospho-D-glycerate  (cytosol)
   Genes: 585520_._12_._peg_._1742

9. ATP:3-phospho-D-glycerate 1-phosphotransferase, EC 2.7.2.3
   ATP + 3-Phosphoglycerate <=> ADP + 1,3-Bisphospho-D-glycerate  (cytosol)
   Genes: 585520_._12_._peg_._1743

10. GTP:oxaloacetate carboxy-lyase (adding GTP;phosphoenolpyruvate-forming), EC 4.1.1.32
   Oxaloacetate + GTP => CO2 + GDP + Phosphoenolpyruvate  (cytosol)
   Genes: 585520_._12_._peg_._1783

11. (S)-Lactate:NAD+ oxidoreductase, EC 1.1.1.27
   NAD + L-Lactate <=> NADH + Pyruvate + H+  (cytosol)
   Genes: (585520_._12_._peg_._1585 or 585520_._12_._peg_._629 or 585520_._12_._peg_._788) or (585520_._12_._peg_._1585 or 585520_._12_._peg_._629 or 585520_._12_._peg_._788)

12. D-glyceraldehyde-3-phosphate aldose-ketose-isomerase, EC 5.3.1.1
   Glyceraldehyde3-phosphate <=> Glycerone-phosphate  (cytosol)
   Genes: 585520_._12_._peg_._1744

13. Arbutin 6-phosphate glucohydrolase, EC 3.2.1.86
   H2O + Arbutin-6P => Quinol + beta-D-Glucose 6-phosphate  (cytosol)
   Genes: (585520_._12_._peg_._1440 or 585520_._12_._peg_._1767 or 585520_._12_._peg_._1768 or 585520_._12_._peg_._1769 or 585520_._12_._peg_._2103 or 585520_._12_._peg_._444 or 585520_._12_._peg_._445 or 585520_._12_._peg_._446 or 585520_._12_._peg_._563) or (585520_._12_._peg_._1440 or 585520_._12_._peg_._1767 or 585520_._12_._peg_._1768 or 585520_._12_._peg_._1769 or 585520_._12_._peg_._2103 or 585520_._12_._peg_._444 or 585520_._12_._peg_._445 or 585520_._12_._peg_._446 or 585520_._12_._peg_._563)

14. 2-Phospho-D-glycerate 2,3-phosphomutase, EC 5.4.2.1, 5.4.2.11, 5.4.2.12
   2-Phospho-D-glycerate <=> 3-Phosphoglycerate  (cytosol)
   Genes: 585520_._12_._peg_._1725 or 585520_._12_._peg_._1915

15. Ethanol:NAD+ oxidoreductase, EC 1.1.1.1, 1.1.1.71
   NAD + Ethanol <=> NADH + H+ + Acetaldehyde  (cytosol)
   Genes: 585520_._12_._peg_._994 or 585520_._12_._peg_._994

16. alpha-D-Glucose 1-phosphate 1,6-phosphomutase, EC 5.4.2.2, 5.4.2.5
   Glucose-1-phosphate <=> D-glucose-6-phosphate  (cytosol)
   Genes: 585520_._12_._peg_._1120

17. D-glucose 1-epimerase, EC 5.1.3.3
   D-Glucose <=> beta-D-Glucose  (cytosol)
   Genes: 585520_._12_._peg_._1457 or 585520_._12_._peg_._1458

Genes: 585520_._12_._peg_._981, 585520_._12_._peg_._982, 585520_._12_._peg_._983, 585520_._12_._peg_._1783, 585520_._12_._peg_._1265, 585520_._12_._peg_._1440, 585520_._12_._peg_._1767, 585520_._12_._peg_._1768, 585520_._12_._peg_._1769, 585520_._12_._peg_._2103, 585520_._12_._peg_._444, 585520_._12_._peg_._445, 585520_._12_._peg_._446, 585520_._12_._peg_._563, 585520_._12_._peg_._1742, 585520_._12_._peg_._112, 585520_._12_._peg_._1585, 585520_._12_._peg_._629, 585520_._12_._peg_._788, 585520_._12_._peg_._1744, 585520_._12_._peg_._1743, 585520_._12_._peg_._1725, 585520_._12_._peg_._1915, 585520_._12_._peg_._994, 585520_._12_._peg_._1435, 585520_._12_._peg_._1120, 585520_._12_._peg_._1457, 585520_._12_._peg_._1458

Subsystem: Glycolysis / Gluconeogenesis